One subsystem of 823.3332 (emmamglass/ProbioticsAndWomensHealth), a genome-scale metabolic model of Parabacteroides distasonis: 4 reactions and 4 genes.
The model file names no subsystems; reactions are grouped by the subsystem or pathway that their identifiers have in BiGG, VMH, KEGG or MetaCyc, so a group may be only a fragment of its pathway.
Identifiers like pdi:BDI_0188 are KEGG genes, often of other species, which seem to stand in for this genome's matching genes.

1. CTP:choline-phosphate cytidylyltransferase, EC 2.7.7.15
   2-Trimethylaminoethylphosphonate + CTP <-> CMP-2-trimethylaminoethylphosphonate + PPi + H+  (cytosol)
   Genes: pdi:BDI_0188

2. (2-Aminoethyl)phosphonate:pyruvate aminotransferase, EC 2.6.1.37
   Ciliatine + Pyruvate <-> L-Alanine + Phosphonoacetaldehyde  (cytosol)
   Genes: pdi:BDI_2851

3. 2-Phosphonoacetaldehyde phosphonohydrolase, EC 3.11.1.1
   Phosphonoacetaldehyde + H2O -> Phosphate + H+ + Acetaldehyde  (cytosol)
   Genes: pdi:BDI_2852

4. acetyl-CoA:demethylphosphinothricin N-acetyltransferase, EC 2.3.1.-, 2.3.1.183
   Demethylphosphinothricin + Acetyl-CoA <-> N-Adpt + CoA + H+  (cytosol)
   Genes: sxi:SXIM_43020

Subsystem: Phosphonate and phosphinate metabolism